A KEGG organism pathway
Organism: Lactobacillus delbrueckii subsp. bulgaricus ND02 (Prokaryotes > Bacteria > Bacilli > Lactobacillus) (part 3 of 4)
The steps and any description are KEGG's general ones. This genome's genes are matched to them by orthology.

Further reactions:
Thiamin monophosphate <=> Thiamine. Thiamin monophosphate + H2O <=> Thiamine + Orthophosphate (R02135, EC 3.1.3.100). Catalysed by ribosome biogenesis GTPase / thiamine phosphate phosphatase: LDBND_1337.
Thiamine <=> Thiamin diphosphate. ATP + Thiamine <=> AMP + Thiamin diphosphate (R00619, EC 2.7.6.2). Catalysed by thiamine pyrophosphokinase: LDBND_1336.
Ammonia <=> L-Glutamine. ATP + L-Glutamate + Ammonia <=> ADP + Orthophosphate + L-Glutamine (R00253, EC 6.3.1.2). Catalysed by glutamine synthetase: LDBND_1408.
Reduced FMN <=> FMN. Reduced FMN + NAD+ <=> FMN + NADH + H+ (R05705, EC 1.5.1.36). Catalysed by flavin reductase (NADH) subunit 1: LDBND_1906; flavin reductase (NADH) subunit 2: LDBND_1905.
Decaprenol phosphate + UDP-N-acetyl-D-glucosamine <=> GlcNAc-pyrophosphoryldecaprenol. UDP-N-acetyl-D-glucosamine + Decaprenol phosphate <=> UMP + GlcNAc-pyrophosphoryldecaprenol (R12075, EC 2.7.8.35). Catalysed by UDP-GlcNAc:undecaprenyl-phosphate/decaprenyl-phosphate GlcNAc-1-phosphate transferase: LDBND_0544.
S-Adenosyl-L-methionine <=> S-Adenosyl-L-homocysteine. S-Adenosyl-L-methionine + DNA cytosine <=> S-Adenosyl-L-homocysteine + 5-Methylcytosine in DNA (R04858, EC 2.1.1.37). Catalysed by DNA (cytosine-5)-methyltransferase 1: LDBND_1212, LDBND_1993.
1-Acyl-sn-glycerol 3-phosphate <=> Phosphatidate. Phosphatidate + CoA <=> 1-Acyl-sn-glycerol 3-phosphate + Acyl-CoA (R02241, EC 2.3.1.51). Catalysed by 1-acyl-sn-glycerol-3-phosphate acyltransferase: LDBND_1290.
(S)-1-Pyrroline-5-carboxylate <=> L-Proline. L-Proline + NAD+ <=> (S)-1-Pyrroline-5-carboxylate + NADH + H+ (R01248, EC 1.5.1.2). Catalysed by pyrroline-5-carboxylate reductase: proC.
Chorismate <=> Prephenate (R01715, EC 5.4.99.5). Catalysed by chorismate mutase: LDBND_1294.
Succinate semialdehyde <=> Succinate. Succinate semialdehyde + NAD+ + H2O <=> Succinate + NADH + H+ (R00713, EC 1.2.1.16). Catalysed by succinate-semialdehyde dehydrogenase / glutarate-semialdehyde dehydrogenase: ssdH.
Succinate semialdehyde <=> Succinate. Succinate semialdehyde + NADP+ + H2O <=> Succinate + NADPH + H+ (R00714, EC 1.2.1.16, 1.2.1.79). Catalysed by succinate-semialdehyde dehydrogenase / glutarate-semialdehyde dehydrogenase: ssdH.
Phosphatidate <=> CDP-diacylglycerol. CTP + Phosphatidate <=> Diphosphate + CDP-diacylglycerol (R01799, EC 2.7.7.41). Catalysed by phosphatidate cytidylyltransferase: cdsA (LDBND_1283).
L-Ornithine <=> Putrescine. L-Ornithine <=> Putrescine + CO2 (R00670, EC 4.1.1.17). Catalysed by ornithine decarboxylase: LDBND_0490.
D-Glucose 1-phosphate <=> D-Glucose 6-phosphate (R08639, EC 5.4.2.2). Catalysed by phosphoglucomutase: LDBND_1663.
UDP-N-acetyl-alpha-D-glucosamine <=> UDP-N-acetyl-D-mannosamine (R00420, EC 5.1.3.14). Catalysed by UDP-N-acetylglucosamine 2-epimerase (non-hydrolysing): LDBND_0494.
UDP-alpha-D-galactose <=> UDP-alpha-D-galactofuranose (R00505, EC 5.4.99.9). Catalysed by UDP-galactopyranose mutase: LDBND_1791, LDBND_1840.
D-Ribose 5-phosphate <=> 5-Phospho-alpha-D-ribose 1-diphosphate. ATP + D-Ribose 5-phosphate <=> AMP + 5-Phospho-alpha-D-ribose 1-diphosphate (R01049, EC 2.7.6.1). Catalysed by ribose-phosphate pyrophosphokinase: prs2 (LDBND_0152), LDBND_0298.
Malonyl-[acyl-carrier protein] + Hexadecanoyl-[acp] <=> 3-Oxostearoyl-[acp]. Hexadecanoyl-[acp] + Malonyl-[acyl-carrier protein] <=> 3-Oxostearoyl-[acp] + Acyl-carrier protein + CO2 (R07762, EC 2.3.1.179). Catalysed by 3-oxoacyl-[acyl-carrier-protein] synthase II: fabF.
3-Oxostearoyl-[acp] <=> (3R)-3-Hydroxyoctadecanoyl-[acyl-carrier protein]. 3-Oxostearoyl-[acp] + NADPH + H+ <=> (3R)-3-Hydroxyoctadecanoyl-[acyl-carrier protein] + NADP+ (R07763, EC 1.1.1.100). Catalysed by 3-oxoacyl-[acyl-carrier protein] reductase: LDBND_0539, LDBND_0825.
(3R)-3-Hydroxyoctadecanoyl-[acyl-carrier protein] <=> (2E)-Octadecenoyl-[acp]. (3R)-3-Hydroxyoctadecanoyl-[acyl-carrier protein] <=> (2E)-Octadecenoyl-[acp] + H2O (R07764, EC 2.3.1.-, 4.2.1.-). Catalysed by 3-hydroxyacyl-[acyl-carrier-protein] dehydratase: fabZ, LDBND_1618.
(2E)-Octadecenoyl-[acp] <=> Octadecanoyl-[acyl-carrier protein]. (2E)-Octadecenoyl-[acp] + NADH + H+ <=> Octadecanoyl-[acyl-carrier protein] + NAD+ (R07765, EC 1.3.1.9). Catalysed by enoyl-[acyl-carrier protein] reductase I: LDBND_0832.
CoA <=> Acyl-carrier protein. CoA + Apo-[acyl-carrier protein] <=> Adenosine 3',5'-bisphosphate + Acyl-carrier protein (R01625, EC 2.7.8.7). Catalysed by holo-[acyl-carrier protein] synthase: acpS (LDBND_0307).
Propanoyl-CoA <=> Propanoyl phosphate. Propanoyl-CoA + Orthophosphate <=> Propanoyl phosphate + CoA (R00921, EC 2.3.1.8). Catalysed by phosphate acetyltransferase: pta.
Fumarate <=> L-Aspartate. L-Aspartate <=> Fumarate + Ammonia (R00490, EC 4.3.1.1). Catalysed by aspartate ammonia-lyase: aspA (LDBND_1651).
L-Glutamate <=> L-Glutamine. L-Glutamine + H2O <=> L-Glutamate + Ammonia (R00256, EC 3.5.1.2, 6.3.5.5). Catalysed by carbamoyl-phosphate synthase large subunit: LDBND_0917, carB; carbamoyl-phosphate synthase small subunit: LDBND_0916, LDBND_1007; phosphoribosylformylglycinamidine synthase subunit PurQ / glutaminase: LDBND_1370.
L-Glutamate <=> D-Glutamate (R00260, EC 5.1.1.3). Catalysed by glutamate racemase: LDBND_0453.
Glyoxylate <=> Glycolate. Glycolate + Acceptor <=> Glyoxylate + Reduced acceptor (R00476, EC 1.1.99.14). Catalysed by glycolate dehydrogenase FAD-linked subunit: LDBND_0074.
Pyridoxine <=> Pyridoxine phosphate. ATP + Pyridoxine <=> ADP + Pyridoxine phosphate (R01909, EC 2.7.1.35). Catalysed by pyridoxine kinase: LDBND_0025.
Ammonia <=> Carbamoyl phosphate. ATP + Ammonia + HCO3- <=> ADP + Carbamoyl phosphate + H2O (R00150, EC 2.7.2.2). Catalysed by carbamate kinase: LDBND_1720.
L-Aspartate <=> D-Aspartate (R00491, EC 5.1.1.13). Catalysed by aspartate racemase: racD (LDBND_1889).
Pyruvate <=> Acetyl phosphate. Pyruvate + Orthophosphate + Oxygen <=> Acetyl phosphate + Hydrogen peroxide + CO2 (R00207, EC 1.2.3.3). Catalysed by pyruvate oxidase: LDBND_1487, LDBND_2051.
Acetyl phosphate <=> Acetate. Acetyl phosphate + H2O <=> Acetate + Orthophosphate (R00317, EC 3.6.1.7). Catalysed by acylphosphatase: LDBND_1424.
Pyruvate <=> (S)-Lactate. (S)-Lactate + NAD+ <=> Pyruvate + NADH + H+ (R00703, EC 1.1.1.27). Catalysed by L-lactate dehydrogenase: LDBND_0067, ldh (LDBND_0089).
Pyruvate <=> (R)-Lactate. (R)-Lactate + NAD+ <=> Pyruvate + NADH + H+ (R00704, EC 1.1.1.28). Catalysed by D-lactate dehydrogenase: LDBND_0073, LDBND_0723, LDBND_0904.
Pyruvate <=> L-Cysteine. L-Cysteine + H2O <=> Hydrogen sulfide + Pyruvate + Ammonia (R00782, EC 4.4.1.13). Catalysed by cysteine-S-conjugate beta-lyase: LDBND_1272.
L-Cystine <=> Thiocysteine. L-Cystine + H2O <=> Pyruvate + Ammonia + Thiocysteine (R02408, EC 4.4.1.13). Catalysed by cysteine-S-conjugate beta-lyase: LDBND_1272.
D-Alanine <=> D-Alanyl-D-alanine. ATP + 2 D-Alanine <=> ADP + Orthophosphate + D-Alanyl-D-alanine (R01150, EC 6.3.2.4). Catalysed by D-alanine-D-alanine ligase: ddl (LDBND_0157).
D-Alanine <=> O-D-Alanyl-poly(ribitol phosphate). ATP + D-Alanine + Poly(ribitol phosphate) <=> AMP + Diphosphate + O-D-Alanyl-poly(ribitol phosphate) (R02718, EC 6.1.1.13). Catalysed by D-alanine--poly(phosphoribitol) ligase subunit 1: LDBND_1976; D-alanine--poly(phosphoribitol) ligase subunit 2: LDBND_1974.
L-Cysteine + [Enzyme]-cysteine <=> [Enzyme]-S-sulfanylcysteine. [Enzyme]-cysteine + L-Cysteine <=> [Enzyme]-S-sulfanylcysteine + L-Alanine (R07460, EC 2.8.1.7). Catalysed by cysteine desulfurase: LDBND_0657, LDBND_0688.
Phosphoenolpyruvate <=> Pyruvate. Nucleoside triphosphate + Pyruvate <=> NDP + Phosphoenolpyruvate (R02320, EC 2.7.1.40). Catalysed by pyruvate kinase: LDBND_0761.
D-Glutamate <=> D-Glutamine. D-Glutamine + H2O <=> D-Glutamate + Ammonia (R01579, EC 3.5.1.2). Catalysed by phosphoribosylformylglycinamidine synthase subunit PurQ / glutaminase: LDBND_1370.
D-Fructose 6-phosphate <=> D-Fructose 1,6-bisphosphate. Diphosphate + D-Fructose 6-phosphate <=> Orthophosphate + D-Fructose 1,6-bisphosphate (R00764, EC 2.7.1.90). Catalysed by ATP-dependent phosphofructokinase / diphosphate-dependent phosphofructokinase: pfk2.
GTP <=> Guanosine 3'-diphosphate 5'-triphosphate. ATP + GTP <=> AMP + Guanosine 3'-diphosphate 5'-triphosphate (R00429, EC 2.7.6.5). Catalysed by GTP diphosphokinase / guanosine-3',5'-bis(diphosphate) 3'-diphosphatase: relA (LDBND_0814); GTP pyrophosphokinase: LDBND_0526, LDBND_0805.
Guanosine 3'-diphosphate 5'-triphosphate <=> Guanosine 3',5'-bis(diphosphate). Guanosine 3'-diphosphate 5'-triphosphate + H2O <=> Guanosine 3',5'-bis(diphosphate) + Orthophosphate (R03409, EC 3.6.1.11, 3.6.1.40). Catalysed by exopolyphosphatase / guanosine-5'-triphosphate,3'-diphosphate pyrophosphatase: LDBND_0465.
Guanosine 3',5'-bis(diphosphate) <=> GDP. Guanosine 3',5'-bis(diphosphate) + H2O <=> GDP + Diphosphate (R00336, EC 3.1.7.2). Catalysed by GTP diphosphokinase / guanosine-3',5'-bis(diphosphate) 3'-diphosphatase: relA.
GDP <=> GTP. GTP + Pyruvate <=> GDP + Phosphoenolpyruvate (R00430, EC 2.7.1.40). Catalysed by pyruvate kinase: LDBND_0761.
Guanine <=> GMP. GMP + Diphosphate <=> Guanine + 5-Phospho-alpha-D-ribose 1-diphosphate (R01229, EC 2.4.2.22, 2.4.2.8). Catalysed by hypoxanthine phosphoribosyltransferase: LDBND_0480; xanthine phosphoribosyltransferase: LDBND_0255.
Xanthine <=> Xanthosine 5'-phosphate. Xanthosine 5'-phosphate + Diphosphate <=> Xanthine + 5-Phospho-alpha-D-ribose 1-diphosphate (R02142, EC 2.4.2.22, 2.4.2.8). Catalysed by hypoxanthine phosphoribosyltransferase: LDBND_0480; xanthine phosphoribosyltransferase: LDBND_0255.
GTP <=> dGTP. dGTP + Thioredoxin disulfide + H2O <=> GTP + Thioredoxin (R02020, EC 1.17.4.2). Catalysed by ribonucleoside-triphosphate reductase (thioredoxin): rtpR (LDBND_0069).
dGTP <=> dGMP. dGTP + H2O <=> dGMP + Diphosphate (R01855, EC 3.6.1.-). Catalysed by XTP/dITP diphosphohydrolase: LDBND_1508.
Deoxyguanosine <=> dGMP. ATP + Deoxyguanosine <=> ADP + dGMP (R01967, EC 2.7.1.113). Catalysed by deoxyguanosine kinase: LDBND_2040.
GTP <=> dGTP. GTP + Formate <=> dGTP + CO2 + H2O (R11633, EC 1.1.98.6). Catalysed by ribonucleoside-triphosphate reductase (formate): nrdD (LDBND_0202).
Dihydrofolate <=> Folate. Dihydrofolate + NAD+ <=> Folate + NADH + H+ (R02235, EC 1.5.1.3). Catalysed by dihydrofolate reductase: LDBND_0725.
Folate <=> Tetrahydrofolate. Tetrahydrofolate + 2 NAD+ <=> Folate + 2 NADH + 2 H+ (R00937, EC 1.5.1.3). Catalysed by dihydrofolate reductase: LDBND_0725.
Folinic acid <=> 5,10-Methenyltetrahydrofolate. ATP + Folinic acid + H+ <=> ADP + Orthophosphate + 5,10-Methenyltetrahydrofolate (R02301, EC 6.3.3.2). Catalysed by 5-formyltetrahydrofolate cyclo-ligase: LDBND_1414.
Tetrahydrofolate <=> 10-Formyltetrahydrofolate. L-Methionyl-tRNA + 10-Formyltetrahydrofolate <=> Tetrahydrofolate + N-Formylmethionyl-tRNA (R03940, EC 2.1.2.9). Catalysed by methionyl-tRNA formyltransferase: LDBND_1341.
Tetrahydrofolate <=> 5,10-Methenyltetrahydrofolate. 5'-Phosphoribosylglycinamide + 5,10-Methenyltetrahydrofolate + H2O <=> 5'-Phosphoribosyl-N-formylglycinamide + Tetrahydrofolate (R04326, EC 2.1.2.2). Catalysed by phosphoribosylglycinamide formyltransferase 1: LDBND_1366.
Folate <=> Tetrahydrofolate. Tetrahydrofolate + 2 NADP+ <=> Folate + 2 NADPH + 2 H+ (R00940, EC 1.5.1.3). Catalysed by dihydrofolate reductase: LDBND_0725.
Dihydrofolate <=> Folate. Dihydrofolate + NADP+ <=> Folate + NADPH + H+ (R02236, EC 1.5.1.3). Catalysed by dihydrofolate reductase: LDBND_0725.
L-Methionine <=> Methanethiol. O-Acetyl-L-homoserine + Methanethiol <=> L-Methionine + Acetate (R00651, EC 2.5.1.49). Catalysed by O-acetylhomoserine (thiol)-lyase: metY (LDBND_0325).
Thiosulfate <=> Sulfite. Thiosulfate + Cyanide ion <=> Sulfite + Thiocyanate (R01931, EC 2.8.1.1). Catalysed by thiosulfate sulfurtransferase: LDBND_0988.
P1,P4-Bis(5'-adenosyl)tetraphosphate <=> ADP. P1,P4-Bis(5'-adenosyl)tetraphosphate + H2O <=> 2 ADP (R00125, EC 3.6.1.41). Catalysed by bis(5'-nucleosyl)-tetraphosphatase (symmetrical): LDBND_1431.
AMP <=> Adenine. AMP + Diphosphate <=> Adenine + 5-Phospho-alpha-D-ribose 1-diphosphate (R00190, EC 2.4.2.7). Catalysed by adenine phosphoribosyltransferase: LDBND_1254.
ATP <=> dATP. dATP + Thioredoxin disulfide + H2O <=> ATP + Thioredoxin (R02014, EC 1.17.4.2). Catalysed by ribonucleoside-triphosphate reductase (thioredoxin): rtpR.
dATP <=> dADP. dATP + Pyruvate <=> dADP + Phosphoenolpyruvate (R01138, EC 2.7.1.40). Catalysed by pyruvate kinase: LDBND_0761.
dADP <=> dAMP. ATP + dAMP <=> ADP + dADP (R01547, EC 2.7.4.3). Catalysed by adenylate kinase: adk.
Deoxyadenosine <=> Deoxyinosine. Deoxyadenosine + H2O <=> Deoxyinosine + Ammonia (R02556, EC 3.5.4.4). Catalysed by adenosine deaminase: LDBND_1397.
dAMP <=> Deoxyadenosine. ATP + Deoxyadenosine <=> ADP + dAMP (R02089, EC 2.7.1.76). Catalysed by deoxyadenosine kinase: dak (LDBND_2039).
ATP <=> dATP. ATP + Formate <=> dATP + CO2 + H2O (R11634, EC 1.1.98.6). Catalysed by ribonucleoside-triphosphate reductase (formate): nrdD.
L-Methionine <=> L-Methionine S-oxide. L-Methionine + Thioredoxin disulfide + H2O <=> L-Methionine S-oxide + Thioredoxin (R02025, EC 1.8.4.14). Catalysed by L-methionine (R)-S-oxide reductase: LDBND_0327.
Cob(I)yrinate a,c diamide <=> Adenosyl cobyrinate a,c diamide. Cob(I)yrinate a,c diamide + ATP <=> Adenosyl cobyrinate a,c diamide + Triphosphate (R05220, EC 2.5.1.17). Catalysed by cob(I)alamin adenosyltransferase: LDBND_0072.
1-(5'-Phosphoribosyl)-5-amino-4-imidazolecarboxamide <=> 5-Amino-4-imidazolecarboxyamide. 1-(5'-Phosphoribosyl)-5-amino-4-imidazolecarboxamide + Diphosphate <=> 5-Amino-4-imidazolecarboxyamide + 5-Phospho-alpha-D-ribose 1-diphosphate (R04378, EC 2.4.2.7). Catalysed by adenine phosphoribosyltransferase: LDBND_1254.
IMP <=> Hypoxanthine. IMP + Diphosphate <=> Hypoxanthine + 5-Phospho-alpha-D-ribose 1-diphosphate (R01132, EC 2.4.2.8). Catalysed by hypoxanthine phosphoribosyltransferase: LDBND_0480.
IMP <=> GMP. IMP + Ammonia + NADP+ <=> GMP + NADPH + H+ (R01134, EC 1.7.1.7). Catalysed by GMP reductase: guaC (LDBND_0249).
Dimethylallyl diphosphate <=> tRNA containing 6-isopentenyladenosine. Dimethylallyl diphosphate + tRNA adenine <=> Diphosphate + tRNA containing 6-isopentenyladenosine (R01122, EC 2.5.1.75). Catalysed by tRNA dimethylallyltransferase: LDBND_1410.
D-Fructose <=> D-Fructose 6-phosphate. ATP + D-Fructose <=> ADP + D-Fructose 6-phosphate (R00760, EC 2.7.1.4). Catalysed by fructokinase: LDBND_0039.
D-Fructose 1-phosphate <=> Glycerone phosphate. D-Fructose 1-phosphate <=> Glycerone phosphate + D-Glyceraldehyde (R02568, EC 4.1.2.13). Catalysed by fructose-bisphosphate aldolase, class II: LDBND_1478.
D-Fructose 1-phosphate <=> D-Fructose 1,6-bisphosphate. ATP + D-Fructose 1-phosphate <=> ADP + D-Fructose 1,6-bisphosphate (R13203, EC 2.7.1.56). Catalysed by 1-phosphofructokinase: LDBND_1887.
D-Mannose <=> D-Mannose 6-phosphate. Protein N(pi)-phospho-L-histidine + D-Mannose <=> Protein histidine + D-Mannose 6-phosphate (R02630, EC 2.7.1.191). Catalysed by mannose PTS system EIIAB component: LDBND_1687; mannose PTS system EIIC component: LDBND_1686; mannose PTS system EIID component: LDBND_1685.
D-Fructose <=> D-Fructose 1-phosphate. Protein N(pi)-phospho-L-histidine + D-Fructose <=> Protein histidine + D-Fructose 1-phosphate (R03232, EC 2.7.1.202). Catalysed by fructose PTS system EIIBC or EIIC component: LDBND_1886.
alpha-D-Glucose <=> beta-D-Glucose (R01602, EC 5.1.3.3). Catalysed by aldose 1-epimerase: LDBND_1648.
beta-D-Glucose <=> beta-D-Glucose 6-phosphate. ATP + beta-D-Glucose <=> ADP + beta-D-Glucose 6-phosphate (R01600, EC 2.7.1.2). Catalysed by glucokinase: LDBND_0088.
alpha-D-Glucose 6-phosphate <=> alpha-D-Glucose. Protein N(pi)-phospho-L-histidine + D-Glucose <=> Protein histidine + alpha-D-Glucose 6-phosphate (R02738, EC 2.7.1.199). Catalysed by sugar PTS system EIIA component: LDBND_1701, LDBND_1916.
Cytidine <=> Uridine. Cytidine + H2O <=> Uridine + Ammonia (R01878, EC 3.5.4.5). Catalysed by cytidine deaminase: LDBND_1140.
CMP <=> Cytidine. ATP + Cytidine <=> ADP + CMP (R00513, EC 2.7.1.48). Catalysed by uridine kinase: LDBND_0458, LDBND_0459.
CMP <=> Cytidine. UTP + Cytidine <=> UDP + CMP (R00516). Catalysed by uridine kinase: LDBND_0458, LDBND_0459.
CMP <=> Cytidine. GTP + Cytidine <=> GDP + CMP (R00517, EC 2.7.1.48). Catalysed by uridine kinase: LDBND_0458, LDBND_0459.
CMP <=> Cytidine. dATP + Cytidine <=> dADP + CMP (R01548). Catalysed by uridine kinase: LDBND_0458, LDBND_0459.
CMP <=> Cytidine. dGTP + Cytidine <=> dGDP + CMP (R02091). Catalysed by uridine kinase: LDBND_0458, LDBND_0459.
CMP <=> Cytidine. dCTP + Cytidine <=> dCDP + CMP (R02371). Catalysed by uridine kinase: LDBND_0458, LDBND_0459.
CMP <=> Cytidine. dUTP + Cytidine <=> dUDP + CMP (R02372). Catalysed by uridine kinase: LDBND_0458, LDBND_0459.
CDP <=> CMP. ATP + CMP <=> ADP + CDP (R00512, EC 2.7.4.25). Catalysed by CMP/dCMP kinase: cmk (LDBND_0772).
CTP <=> dCTP. dCTP + Thioredoxin disulfide + H2O <=> CTP + Thioredoxin (R02022, EC 1.17.4.2). Catalysed by ribonucleoside-triphosphate reductase (thioredoxin): rtpR.
dUTP <=> UTP. dUTP + Thioredoxin disulfide + H2O <=> UTP + Thioredoxin (R02023, EC 1.17.4.2). Catalysed by ribonucleoside-triphosphate reductase (thioredoxin): rtpR.
dUDP <=> dUMP. ATP + dUMP <=> ADP + dUDP (R02098, EC 2.7.4.9). Catalysed by dTMP kinase: tmk.
dUMP <=> dCMP. dCMP + H2O <=> dUMP + Ammonia (R01663, EC 3.5.4.12). Catalysed by dCMP deaminase: LDBND_0287.
dUTP <=> UTP. UTP + Formate <=> dUTP + CO2 + H2O (R11635, EC 1.1.98.6). Catalysed by ribonucleoside-triphosphate reductase (formate): nrdD.
CTP <=> dCTP. CTP + Formate <=> dCTP + CO2 + H2O (R11636, EC 1.1.98.6). Catalysed by ribonucleoside-triphosphate reductase (formate): nrdD.
Chitobiose <=> N-Acetyl-D-glucosamine. Chitobiose + H2O <=> 2 N-Acetyl-D-glucosamine (R00022, EC 3.2.1.52). Catalysed by beta-N-acetylhexosaminidase: LDBND_1552.
Hydroxyproline <=> L-1-Pyrroline-3-hydroxy-5-carboxylate. Hydroxyproline + NAD+ <=> L-1-Pyrroline-3-hydroxy-5-carboxylate + NADH + H+ (R03291, EC 1.5.1.2). Catalysed by pyrroline-5-carboxylate reductase: proC.
Hydroxyproline <=> L-1-Pyrroline-3-hydroxy-5-carboxylate. Hydroxyproline + NADP+ <=> L-1-Pyrroline-3-hydroxy-5-carboxylate + NADPH + H+ (R03293, EC 1.5.1.2). Catalysed by pyrroline-5-carboxylate reductase: proC.
alpha-D-Ribose 1-phosphate <=> D-Ribose 5-phosphate (R01057, EC 5.4.2.2). Catalysed by phosphoglucomutase: LDBND_1663.
UMP <=> Uracil. UMP + Diphosphate <=> Uracil + 5-Phospho-alpha-D-ribose 1-diphosphate (R00966, EC 2.4.2.9). Catalysed by uracil phosphoribosyltransferase: LDBND_0635; pyrimidine operon attenuation protein / uracil phosphoribosyltransferase: LDBND_1546.
UMP <=> Uridine. UTP + Uridine <=> UDP + UMP (R00967). Catalysed by uridine kinase: LDBND_0458, LDBND_0459.
UMP <=> Uridine. GTP + Uridine <=> GDP + UMP (R00968, EC 2.7.1.48). Catalysed by uridine kinase: LDBND_0458, LDBND_0459.
UMP <=> Uridine. ITP + Uridine <=> IDP + UMP (R00970). Catalysed by uridine kinase: LDBND_0458, LDBND_0459.
UMP <=> Uridine. dGTP + Uridine <=> dGDP + UMP (R01880). Catalysed by uridine kinase: LDBND_0458, LDBND_0459.
UMP <=> Uridine. dTTP + Uridine <=> dTDP + UMP (R02097). Catalysed by uridine kinase: LDBND_0458, LDBND_0459.
UMP <=> Uridine. dCTP + Uridine <=> dCDP + UMP (R02327). Catalysed by uridine kinase: LDBND_0458, LDBND_0459.
UMP <=> Uridine. dUTP + Uridine <=> dUDP + UMP (R02332). Catalysed by uridine kinase: LDBND_0458, LDBND_0459.
Thiamin diphosphate <=> Thiamin monophosphate. Thiamin diphosphate + H2O <=> Thiamin monophosphate + Orthophosphate (R00615, EC 3.6.1.-). Catalysed by ribosome biogenesis GTPase / thiamine phosphate phosphatase: LDBND_1337.
Thiamin diphosphate <=> Thiamin triphosphate. Thiamin diphosphate + ADP <=> Thiamin triphosphate + AMP (R11319, EC 2.7.4.3). Catalysed by adenylate kinase: adk.
Menaquinone <=> Menaquinol. Menaquinone + H+ + NADH <=> Menaquinol + NAD+ (R02964, EC 1.6.5.2). Catalysed by NAD(P)H dehydrogenase (quinone): LDBND_0033.
L-Homocysteine <=> L-Methionine. S-Methyl-L-methionine + L-Homocysteine <=> 2 L-Methionine (R11063, EC 2.1.1.10). Catalysed by homocysteine S-methyltransferase: mmuM (LDBND_0272).
meso-2,6-Diaminoheptanedioate <=> UDP-N-acetylmuramoyl-L-alanyl-gamma-D-glutamyl-meso-2,6-diaminopimelate. ATP + UDP-N-acetylmuramoyl-L-alanyl-D-glutamate + meso-2,6-Diaminoheptanedioate <=> ADP + Orthophosphate + UDP-N-acetylmuramoyl-L-alanyl-gamma-D-glutamyl-meso-2,6-diaminopimelate (R02788, EC 6.3.2.13). Catalysed by UDP-N-acetylmuramoyl-L-alanyl-D-glutamate--2,6-diaminopimelate ligase: murE (LDBND_1890).
UDP-N-acetylmuramoyl-L-alanyl-gamma-D-glutamyl-meso-2,6-diaminopimelate <=> UDP-N-acetylmuramoyl-L-alanyl-D-glutamyl-6-carboxy-L-lysyl-D-alanyl-D-alanine. ATP + UDP-N-acetylmuramoyl-L-alanyl-gamma-D-glutamyl-meso-2,6-diaminopimelate + D-Alanyl-D-alanine <=> ADP + Orthophosphate + UDP-N-acetylmuramoyl-L-alanyl-D-glutamyl-6-carboxy-L-lysyl-D-alanyl-D-alanine (R04617, EC 6.3.2.10). Catalysed by UDP-N-acetylmuramoyl-tripeptide--D-alanyl-D-alanine ligase: LDBND_0305.
UDP-N-acetylmuramoyl-L-alanyl-D-glutamyl-6-carboxy-L-lysyl-D-alanyl-D-alanine <=> Undecaprenyl-diphospho-N-acetylmuramoyl-L-alanyl-D-glutamyl-meso-2,6-diaminopimeloyl-D-alanyl-D-alanine. UDP-N-acetylmuramoyl-L-alanyl-D-glutamyl-6-carboxy-L-lysyl-D-alanyl-D-alanine + di-trans,poly-cis-Undecaprenyl phosphate <=> UMP + Undecaprenyl-diphospho-N-acetylmuramoyl-L-alanyl-D-glutamyl-meso-2,6-diaminopimeloyl-D-alanyl-D-alanine (R05630, EC 2.7.8.13). Catalysed by phospho-N-acetylmuramoyl-pentapeptide-transferase: mraY (LDBND_0674).
Undecaprenyl-diphospho-N-acetylmuramoyl-L-alanyl-D-glutamyl-meso-2,6-diaminopimeloyl-D-alanyl-D-alanine <=> Undecaprenyl-diphospho-N-acetylmuramoyl-(N-acetylglucosamine)-L-alanyl-D-glutamyl-meso-2,6-diaminopimeloyl-D-alanyl-D-alanine. Undecaprenyl-diphospho-N-acetylmuramoyl-L-alanyl-D-glutamyl-meso-2,6-diaminopimeloyl-D-alanyl-D-alanine + UDP-N-acetyl-alpha-D-glucosamine <=> Undecaprenyl-diphospho-N-acetylmuramoyl-(N-acetylglucosamine)-L-alanyl-D-glutamyl-meso-2,6-diaminopimeloyl-D-alanyl-D-alanine + UDP (R05032, EC 2.4.1.227). Catalysed by UDP-N-acetylglucosamine--N-acetylmuramyl-(pentapeptide) pyrophosphoryl-undecaprenol N-acetylglucosamine transferase: murG (LDBND_0676).
Sucrose <=> D-Glucose + D-Fructose. Sucrose + H2O <=> D-Fructose + D-Glucose (R00801, EC 3.2.1.20, 3.2.1.26). Catalysed by alpha-glucosidase: LDBND_0168, LDBND_0176; beta-fructofuranosidase: scrB (LDBND_1660).
alpha,alpha'-Trehalose 6-phosphate <=> D-Glucose. H2O + alpha,alpha'-Trehalose 6-phosphate <=> D-Glucose + D-Glucose 6-phosphate (R00837, EC 3.2.1.122, 3.2.1.93). Catalysed by trehalose-6-phosphate hydrolase: treC (LDBND_1813); maltose-6'-phosphate glucosidase: malH (LDBND_1705).
O-Succinyl-L-homoserine <=> 2-Oxobutanoate. O-Succinyl-L-homoserine + H2O <=> 2-Oxobutanoate + Succinate + Ammonia (R00999, EC 2.5.1.48). Catalysed by cystathionine gamma-synthase: LDBND_1361.
O-Succinyl-L-homoserine <=> L-Homocysteine. O-Succinyl-L-homoserine + Hydrogen sulfide <=> L-Homocysteine + Succinate (R01288, EC 2.5.1.48). Catalysed by cystathionine gamma-synthase: LDBND_1361.
Nicotinate D-ribonucleotide <=> Nicotinate. Nicotinate D-ribonucleotide + Diphosphate + ADP + Orthophosphate <=> Nicotinate + 5-Phospho-alpha-D-ribose 1-diphosphate + ATP + H2O + H+ (R01724, EC 6.3.4.21). Catalysed by nicotinate phosphoribosyltransferase: pncB (LDBND_0277).
Nicotinate D-ribonucleotide <=> Deamino-NAD+. Deamino-NAD+ + H2O <=> AMP + Nicotinate D-ribonucleotide (R03004, EC 3.6.1.22). Catalysed by NAD+ diphosphatase: LDBND_0431.
NAD+ <=> NADP+. ATP + NAD+ <=> ADP + NADP+ (R00104, EC 2.7.1.23). Catalysed by NAD+ kinase: ppnK (LDBND_0527).
NAD+ <=> Nicotinamide. NAD+ + Histone N6-acetyl-L-lysine + H2O <=> Nicotinamide + Histone-L-lysine + O-Acetyl-ADP-ribose + H+ (R10633, EC 2.3.1.286). Catalysed by NAD-dependent protein deacetylase/lipoamidase: LDBND_0144.
NAD+ <=> Nicotinamide. NAD+ + Protein N6-acetyl-L-lysine + H2O <=> Nicotinamide + Protein lysine + O-Acetyl-ADP-ribose + H+ (R10634, EC 2.3.1.286). Catalysed by NAD-dependent protein deacetylase/lipoamidase: LDBND_0144.
dGDP <=> dGTP. dGTP + Pyruvate <=> dGDP + Phosphoenolpyruvate (R01858, EC 2.7.1.40). Catalysed by pyruvate kinase: LDBND_0761.
dGDP <=> dGMP. ATP + dGMP <=> ADP + dGDP (R02090, EC 2.7.4.8). Catalysed by guanylate kinase: gmk, LDBND_1862.
dCDP <=> dCMP. ATP + dCMP <=> ADP + dCDP (R01665, EC 2.7.4.25). Catalysed by CMP/dCMP kinase: cmk.
L-Alanine <=> D-Alanine (R00401, EC 5.1.1.1). Catalysed by alanine racemase: LDBND_0308.
L-Citrulline <=> L-Arginine. L-Arginine + H2O <=> L-Citrulline + Ammonia (R00552, EC 3.5.3.6). Catalysed by arginine deiminase: LDBND_1719.
Pyridoxamine phosphate <=> Pyridoxamine. ATP + Pyridoxamine <=> ADP + Pyridoxamine phosphate (R02493, EC 2.7.1.35). Catalysed by pyridoxine kinase: LDBND_0025.
O-Phospho-L-serine <=> L-Cysteine. O-Phospho-L-serine + Hydrogen sulfide <=> L-Cysteine + Orthophosphate (R07274, EC 2.5.1.47). Catalysed by cysteine synthase: LDBND_1271, LDBND_1389.
Thymidine <=> dTMP. ATP + Thymidine <=> ADP + dTMP (R01567, EC 2.7.1.21). Catalysed by thymidine kinase: tdk (LDBND_0631).
Biotin <=> Biotinyl-5'-AMP. ATP + Biotin <=> Diphosphate + Biotinyl-5'-AMP (R01074, EC 6.3.4.15). Catalysed by BirA family transcriptional regulator, biotin operon repressor / biotin---[acetyl-CoA-carboxylase] ligase: LDBND_0833.
Biotinyl-5'-AMP <=> Holo-[carboxylase]. Biotinyl-5'-AMP + Apo-[carboxylase] <=> AMP + Holo-[carboxylase] (R05145, EC 6.3.4.15). Catalysed by BirA family transcriptional regulator, biotin operon repressor / biotin---[acetyl-CoA-carboxylase] ligase: LDBND_0833.
HCO3- <=> CO2. HCO3- + H+ <=> CO2 + H2O (R10092, EC 4.2.1.1). Catalysed by carbonic anhydrase: LDBND_0418.

The pathway described above: Metabolic pathways - Lactobacillus delbrueckii subsp. bulgaricus ND02
KEGG pathway lde01100
